A KEGG organism pathway
Organism: Wolbachia endosymbiont of Delia radicum (Prokaryotes > Bacteria > Alphaproteobacteria > Wolbachia)
Derived from the reference map by orthology, which does not show that the pathway is active here.

## Reaction sequence 1
Step 1: Acetyl-CoA + Oxaloacetate <=> Citrate. Citrate + CoA <=> Acetyl-CoA + H2O + Oxaloacetate (R00351, EC 2.3.3.1). Catalysed by citrate synthase: L2227_04940.
Step 2: Citrate => Isocitrate. Citrate <=> cis-Aconitate + H2O (R01325, EC 4.2.1.3). Catalysed by aconitate hydratase A / 2-methylisocitrate dehydratase: acnA (L2227_06080). Then: Isocitrate <=> cis-Aconitate + H2O (R01900, EC 4.2.1.3). Catalysed by aconitate hydratase A / 2-methylisocitrate dehydratase: acnA. Alternatively: Citrate <=> Isocitrate (R01324, EC 4.2.1.3). Catalysed by aconitate hydratase A / 2-methylisocitrate dehydratase: acnA.
Step 3: Isocitrate => 2-Oxoglutarate. Isocitrate + NADP+ <=> Oxalosuccinate + NADPH + H+ (R01899, EC 1.1.1.42). Catalysed by isocitrate dehydrogenase: icd (L2227_07380). Then: Oxalosuccinate <=> 2-Oxoglutarate + CO2 (R00268, EC 1.1.1.42). Catalysed by isocitrate dehydrogenase: icd. Alternatively: Isocitrate + NADP+ <=> 2-Oxoglutarate + CO2 + NADPH + H+ (R00267, EC 1.1.1.42). Catalysed by isocitrate dehydrogenase: icd.
Step 4: 2-Oxoglutarate + Enzyme N6-(lipoyl)lysine => [Dihydrolipoyllysine-residue succinyltransferase] S-succinyldihydrolipoyllysine. 2-Oxoglutarate + Thiamin diphosphate <=> 3-Carboxy-1-hydroxypropyl-ThPP + CO2 (R00621, EC 1.2.4.2). Catalysed by 2-oxoglutarate dehydrogenase E1 component: L2227_04235. Then: 3-Carboxy-1-hydroxypropyl-ThPP + Enzyme N6-(lipoyl)lysine <=> [Dihydrolipoyllysine-residue succinyltransferase] S-succinyldihydrolipoyllysine + Thiamin diphosphate (R03316, EC 1.2.4.2). Catalysed by 2-oxoglutarate dehydrogenase E1 component: L2227_04235. Alternatively: 2-Oxoglutarate + Enzyme N6-(lipoyl)lysine <=> [Dihydrolipoyllysine-residue succinyltransferase] S-succinyldihydrolipoyllysine + CO2 (R01700, EC 1.2.4.2). Catalysed by 2-oxoglutarate dehydrogenase E1 component: L2227_04235.
Step 5: [Dihydrolipoyllysine-residue succinyltransferase] S-succinyldihydrolipoyllysine => Succinyl-CoA + Enzyme N6-(dihydrolipoyl)lysine. Succinyl-CoA + Enzyme N6-(dihydrolipoyl)lysine <=> CoA + [Dihydrolipoyllysine-residue succinyltransferase] S-succinyldihydrolipoyllysine (R02570, EC 2.3.1.61). Catalysed by 2-oxoglutarate dehydrogenase E2 component (dihydrolipoamide succinyltransferase): odhB (L2227_03065).
Step 6: Enzyme N6-(dihydrolipoyl)lysine => Enzyme N6-(lipoyl)lysine. Enzyme N6-(dihydrolipoyl)lysine + NAD+ <=> Enzyme N6-(lipoyl)lysine + NADH + H+ (R07618, EC 1.8.1.4). Catalysed by dihydrolipoyl dehydrogenase: lpdA (L2227_01175), lpdA (L2227_07560).
Step 7: Succinyl-CoA <=> Succinate. ATP + Succinate + CoA <=> ADP + Orthophosphate + Succinyl-CoA (R00405, EC 6.2.1.5). Catalysed by succinyl-CoA synthetase alpha subunit: sucD (L2227_06000); succinyl-CoA synthetase beta subunit: sucC (L2227_06005).
Step 8: Succinate <=> Fumarate. Quinone + Succinate <=> Hydroquinone + Fumarate (R02164, EC 1.3.5.1). Catalysed by succinate dehydrogenase flavoprotein subunit: sdhA (L2227_00965); succinate dehydrogenase iron-sulfur subunit: L2227_07675; succinate dehydrogenase cytochrome b subunit: sdhC (L2227_07055); succinate dehydrogenase membrane anchor subunit: sdhD (L2227_07060).
Step 9: Fumarate <=> (S)-Malate. (S)-Malate <=> Fumarate + H2O (R01082, EC 4.2.1.2). Catalysed by fumarate hydratase, class II: fumC (L2227_02280).
Step 10: (S)-Malate <=> Oxaloacetate. (S)-Malate + NAD+ <=> Oxaloacetate + NADH + H+ (R00342, EC 1.1.1.37). Catalysed by malate dehydrogenase: mdh (L2227_05080).

## Reaction sequence 2
Step 1: (S)-Malate <=> Pyruvate + CO2. (S)-Malate + NADP+ <=> Pyruvate + CO2 + NADPH + H+ (R00216, EC 1.1.1.40). Catalysed by malate dehydrogenase (oxaloacetate-decarboxylating)(NADP+): L2227_02255.
Step 2: Pyruvate => Phosphoenolpyruvate. ATP + Pyruvate + Orthophosphate <=> AMP + Phosphoenolpyruvate + Diphosphate (R00206, EC 2.7.9.1). Catalysed by pyruvate, orthophosphate dikinase: ppdK (L2227_00700).

## Reaction sequence 3 (genes listed for only part of it)
Step 1: CO2 + D-Ribulose 1,5-bisphosphate => 3-Phospho-D-glycerate. Reaction R00024. No gene is listed for this step.
Step 2: 3-Phospho-D-glycerate <=> 3-Phospho-D-glyceroyl phosphate. ATP + 3-Phospho-D-glycerate <=> ADP + 3-Phospho-D-glyceroyl phosphate (R01512, EC 2.7.2.3). Catalysed by phosphoglycerate kinase: L2227_06285.
Step 3: 3-Phospho-D-glyceroyl phosphate <=> D-Glyceraldehyde 3-phosphate. D-Glyceraldehyde 3-phosphate + Orthophosphate + NAD+ <=> 3-Phospho-D-glyceroyl phosphate + NADH + H+ (R01061, EC 1.2.1.12). Catalysed by glyceraldehyde 3-phosphate dehydrogenase (phosphorylating): L2227_01030.
Step 4: D-Glyceraldehyde 3-phosphate <=> Glycerone phosphate (R01015, EC 5.3.1.1). Catalysed by triosephosphate isomerase (TIM): L2227_04865.
Step 5: D-Glyceraldehyde 3-phosphate + Glycerone phosphate <=> D-Fructose 1,6-bisphosphate. D-Fructose 1,6-bisphosphate <=> Glycerone phosphate + D-Glyceraldehyde 3-phosphate (R01068, EC 4.1.2.13). Catalysed by fructose-bisphosphate aldolase, class I: L2227_04560.
Step 6: D-Fructose 1,6-bisphosphate => D-Fructose 6-phosphate. D-Fructose 1,6-bisphosphate + H2O <=> D-Fructose 6-phosphate + Orthophosphate (R00762, EC 3.1.3.11). Catalysed by fructose-1,6-bisphosphatase II: glpX (L2227_00710).
Step 7: D-Fructose 6-phosphate + D-Glyceraldehyde 3-phosphate <=> D-Erythrose 4-phosphate + D-Xylulose 5-phosphate (R01067, EC 2.2.1.1). Catalysed by transketolase: tkt (L2227_00725).
Step 8: D-Erythrose 4-phosphate + Glycerone phosphate => Sedoheptulose 1,7-bisphosphate. Sedoheptulose 1,7-bisphosphate <=> Glycerone phosphate + D-Erythrose 4-phosphate (R01829, EC 4.1.2.13). Catalysed by fructose-bisphosphate aldolase, class I: L2227_04560.
Step 9: From the product of step 7: D-Erythrose 4-phosphate + D-Fructose 6-phosphate <=> Sedoheptulose 7-phosphate + D-Glyceraldehyde 3-phosphate. Sedoheptulose 7-phosphate + D-Glyceraldehyde 3-phosphate <=> D-Erythrose 4-phosphate + D-Fructose 6-phosphate (R08575, EC 2.2.1.2). Catalysed by transaldolase: fsa (L2227_03100).
Step 10: From the product of step 8: Sedoheptulose 1,7-bisphosphate => Sedoheptulose 7-phosphate. Reaction R01845. No gene is listed for this step.
Step 11: Sedoheptulose 7-phosphate + D-Glyceraldehyde 3-phosphate <=> D-Ribose 5-phosphate + D-Xylulose 5-phosphate (R01641, EC 2.2.1.1). Catalysed by transketolase: tkt.
Step 12: D-Ribose 5-phosphate <=> D-Ribulose 5-phosphate. Reaction R01056. No gene is listed for this step.
Step 13: From the product of step 11: D-Xylulose 5-phosphate <=> D-Ribulose 5-phosphate. D-Ribulose 5-phosphate <=> D-Xylulose 5-phosphate (R01529, EC 5.1.3.1). Catalysed by ribulose-phosphate 3-epimerase: rpe (L2227_03260).
Step 14: D-Ribulose 5-phosphate => D-Ribulose 1,5-bisphosphate. Reaction R01523. No gene is listed for this step.

## Reaction sequence 4 (genes listed for only part of it)
Step 1: alpha-D-Glucose => alpha-D-Glucose 6-phosphate. Reaction R01786 or R02189 or R09085. No gene is listed for this step.
Step 2: alpha-D-Glucose 6-phosphate <=> D-Fructose 6-phosphate. Reaction R13199. No gene is listed for this step.
Step 3: D-Fructose 6-phosphate => D-Fructose 1,6-bisphosphate. Reaction R00756 or R05805. No gene is listed for this step.
Step 4: D-Fructose 1,6-bisphosphate <=> Glycerone phosphate + D-Glyceraldehyde 3-phosphate. Reaction R01068 (L2227_04560), as in step 5 of reaction sequence 3.
Step 5: Glycerone phosphate <=> D-Glyceraldehyde 3-phosphate. Reaction R01015 (L2227_04865), as in step 4 of reaction sequence 3.
Step 6: D-Glyceraldehyde 3-phosphate <=> 3-Phospho-D-glyceroyl phosphate. Reaction R01061 (L2227_01030), as in step 3 of reaction sequence 3.
Step 7: 3-Phospho-D-glyceroyl phosphate <=> 3-Phospho-D-glycerate. Reaction R01512 (L2227_06285), as in step 2 of reaction sequence 3.
Step 8: 3-Phospho-D-glycerate <=> 2-Phospho-D-glycerate. 2-Phospho-D-glycerate <=> 3-Phospho-D-glycerate (R01518, EC 5.4.2.12). Catalysed by 2,3-bisphosphoglycerate-independent phosphoglycerate mutase: gpmI (L2227_00480).
Step 9: 2-Phospho-D-glycerate <=> Phosphoenolpyruvate. 2-Phospho-D-glycerate <=> Phosphoenolpyruvate + H2O (R00658, EC 4.2.1.11). Catalysed by enolase 1/2/3: eno (L2227_02290).
Step 10: Phosphoenolpyruvate => Pyruvate. Reaction R00200. No gene is listed for this step.

## Further reactions
  Propanoyl-CoA => (S)-Methylmalonyl-CoA. ATP + Propanoyl-CoA + HCO3- <=> ADP + Orthophosphate + (S)-Methylmalonyl-CoA (R01859, EC 6.4.1.3). Catalysed by propionyl-CoA carboxylase alpha subunit: L2227_00950; propionyl-CoA carboxylase beta subunit: L2227_06235.
  Glycine => L-Serine. 5,10-Methylenetetrahydrofolate + Glycine + H2O <=> Tetrahydrofolate + L-Serine (R00945, EC 2.1.2.1). Catalysed by glycine hydroxymethyltransferase: L2227_05360.
  Glycine => Ammonia. Glycine + Tetrahydrofolate + NAD+ <=> 5,10-Methylenetetrahydrofolate + Ammonia + CO2 + NADH + H+ (R01221, EC 1.4.1.27). Catalysed by dihydrolipoyl dehydrogenase: lpdA.
  10-Formyltetrahydrofolate => 5,10-Methenyltetrahydrofolate. 5,10-Methenyltetrahydrofolate + H2O <=> 10-Formyltetrahydrofolate + H+ (R01655, EC 3.5.4.9). Catalysed by methylenetetrahydrofolate dehydrogenase (NADP+) / methenyltetrahydrofolate cyclohydrolase: folD (L2227_03135).
  5,10-Methenyltetrahydrofolate => 5,10-Methylenetetrahydrofolate. 5,10-Methylenetetrahydrofolate + NADP+ <=> 5,10-Methenyltetrahydrofolate + NADPH (R01220, EC 1.5.1.5). Catalysed by methylenetetrahydrofolate dehydrogenase (NADP+) / methenyltetrahydrofolate cyclohydrolase: folD.
  Dihydrolipoylprotein => Lipoylprotein. Dihydrolipoylprotein + NAD+ <=> Lipoylprotein + NADH + H+ (R03815, EC 1.8.1.4). Catalysed by dihydrolipoyl dehydrogenase: lpdA.
  D-Ribose 5-phosphate <=> 5-Phospho-alpha-D-ribose 1-diphosphate. ATP + D-Ribose 5-phosphate <=> AMP + 5-Phospho-alpha-D-ribose 1-diphosphate (R01049, EC 2.7.6.1). Catalysed by ribose-phosphate pyrophosphokinase: L2227_04625.
  (Z)-But-2-ene-1,2,3-tricarboxylate <=> (2S,3R)-3-Hydroxybutane-1,2,3-tricarboxylate. (2S,3R)-3-Hydroxybutane-1,2,3-tricarboxylate <=> (Z)-But-2-ene-1,2,3-tricarboxylate + H2O (R04425, EC 4.2.1.99). Catalysed by aconitate hydratase A / 2-methylisocitrate dehydratase: acnA.
  Pyruvate => Acetyl-CoA. Pyruvate + CoA + NAD+ <=> Acetyl-CoA + CO2 + NADH + H+ (R00209, EC 1.2.1.104). Catalysed by pyruvate dehydrogenase E1 component subunit alpha: pdhA (L2227_00860); pyruvate dehydrogenase E1 component subunit beta: L2227_01670; dihydrolipoyl dehydrogenase: lpdA; pyruvate dehydrogenase E2 component (dihydrolipoyllysine-residue acetyltransferase): L2227_06330.
  2-Oxoglutarate => Succinyl-CoA. 2-Oxoglutarate + CoA + NAD+ <=> Succinyl-CoA + CO2 + NADH + H+ (R08549, EC 1.2.1.105). Catalysed by 2-oxoglutarate dehydrogenase E1 component: L2227_04235; dihydrolipoyl dehydrogenase: lpdA; 2-oxoglutarate dehydrogenase E2 component (dihydrolipoamide succinyltransferase): odhB.

Name of this pathway: Carbon metabolism - Wolbachia endosymbiont of Delia radicum
KEGG pathway wej01200
Class: Pathway map

## Modules complete in this genome
  Citrate cycle, first carbon oxidation, oxaloacetate => 2-oxoglutarate (M00010)
  Citrate cycle, second carbon oxidation, 2-oxoglutarate => oxaloacetate (M00011)
  PRPP biosynthesis, ribose-5P => PRPP (M00005)
  Citrate cycle (TCA cycle, Krebs cycle) (M00009)
  Pyruvate oxidation, pyruvate => acetyl-CoA (M00307)
  CAM (Crassulacean acid metabolism), light (M00169)
